A KEGG organism pathway
Organism: Bacillaceae bacterium IKA-2 (Prokaryotes > Bacteria > Bacilli > unclassified Bacillaceae)
Derived from the reference map by orthology, which does not show that the pathway is active here.
Only part of this genome's gene assignments is listed here. (part 1 of 4)

## Reaction sequence 1
1) Acetyl-[acyl-carrier protein] + Malonyl-[acyl-carrier protein] <=> Acetoacetyl-[acp]. Acetyl-[acyl-carrier protein] + Malonyl-[acyl-carrier protein] <=> Acetoacetyl-[acp] + CO2 + Acyl-carrier protein (R04355, EC 2.3.1.179). Catalysed by 3-oxoacyl-[acyl-carrier-protein] synthase II: fabF (RJD24_15030).
2) Acetoacetyl-[acp] <=> (3R)-3-Hydroxybutanoyl-[acyl-carrier protein]. (3R)-3-Hydroxybutanoyl-[acyl-carrier protein] + NADP+ <=> Acetoacetyl-[acp] + NADPH + H+ (R04533, EC 1.1.1.100). Catalysed by 3-oxoacyl-[acyl-carrier protein] reductase: RJD24_09695, RJD24_13060, fabG (RJD24_19105).
3) (3R)-3-Hydroxybutanoyl-[acyl-carrier protein] <=> But-2-enoyl-[acyl-carrier protein]. (3R)-3-Hydroxybutanoyl-[acyl-carrier protein] <=> But-2-enoyl-[acyl-carrier protein] + H2O (R04428, EC 4.2.1.59). Catalysed by 3-hydroxyacyl-[acyl-carrier-protein] dehydratase: fabZ (RJD24_02295).
4) But-2-enoyl-[acyl-carrier protein] <=> Butyryl-[acp]. Butyryl-[acp] + NAD+ <=> But-2-enoyl-[acyl-carrier protein] + NADH + H+ (R04429, EC 1.3.1.9). Catalysed by enoyl-[acyl-carrier protein] reductase I: fabI (RJD24_14860). Alternatively: Butyryl-[acp] + NADP+ <=> But-2-enoyl-[acyl-carrier protein] + NADPH + H+ (R04430, EC 1.3.1.10, 1.3.1.104). Catalysed by enoyl-[acyl-carrier protein] reductase I: fabI; enoyl-[acyl-carrier protein] reductase III: fabL (RJD24_20345).
5) Butyryl-[acp] + Malonyl-[acyl-carrier protein] <=> 3-Oxohexanoyl-[acp]. Butyryl-[acp] + Malonyl-[acyl-carrier protein] <=> 3-Oxohexanoyl-[acp] + CO2 + Acyl-carrier protein (R04952, EC 2.3.1.179). Catalysed by 3-oxoacyl-[acyl-carrier-protein] synthase II: fabF.
6) 3-Oxohexanoyl-[acp] <=> (3R)-3-Hydroxyhexanoyl-[acyl-carrier protein]. (3R)-3-Hydroxyhexanoyl-[acyl-carrier protein] + NADP+ <=> 3-Oxohexanoyl-[acp] + NADPH + H+ (R04953, EC 1.1.1.100). Catalysed by 3-oxoacyl-[acyl-carrier protein] reductase: RJD24_09695, RJD24_13060, fabG.
7) (3R)-3-Hydroxyhexanoyl-[acyl-carrier protein] <=> trans-Hex-2-enoyl-[acp]. (3R)-3-Hydroxyhexanoyl-[acyl-carrier protein] <=> trans-Hex-2-enoyl-[acp] + H2O (R04954, EC 4.2.1.59). Catalysed by 3-hydroxyacyl-[acyl-carrier-protein] dehydratase: fabZ.
8) trans-Hex-2-enoyl-[acp] <=> Hexanoyl-[acp]. Hexanoyl-[acp] + NAD+ <=> trans-Hex-2-enoyl-[acp] + NADH + H+ (R04955, EC 1.3.1.9). Catalysed by enoyl-[acyl-carrier protein] reductase I: fabI. Alternatively: Hexanoyl-[acp] + NADP+ <=> trans-Hex-2-enoyl-[acp] + NADPH + H+ (R04956, EC 1.3.1.10, 1.3.1.104). Catalysed by enoyl-[acyl-carrier protein] reductase I: fabI; enoyl-[acyl-carrier protein] reductase III: fabL.
9) Hexanoyl-[acp] + Malonyl-[acyl-carrier protein] <=> 3-Oxooctanoyl-[acp]. Hexanoyl-[acp] + Malonyl-[acyl-carrier protein] <=> 3-Oxooctanoyl-[acp] + CO2 + Acyl-carrier protein (R04957, EC 2.3.1.179). Catalysed by 3-oxoacyl-[acyl-carrier-protein] synthase II: fabF.
10) 3-Oxooctanoyl-[acp] <=> (3R)-3-Hydroxyoctanoyl-[acyl-carrier protein]. (3R)-3-Hydroxyoctanoyl-[acyl-carrier protein] + NADP+ <=> 3-Oxooctanoyl-[acp] + NADPH + H+ (R04536, EC 1.1.1.100). Catalysed by 3-oxoacyl-[acyl-carrier protein] reductase: RJD24_09695, RJD24_13060, fabG.
11) (3R)-3-Hydroxyoctanoyl-[acyl-carrier protein] <=> trans-Oct-2-enoyl-[acp]. (3R)-3-Hydroxyoctanoyl-[acyl-carrier protein] <=> trans-Oct-2-enoyl-[acp] + H2O (R04537, EC 4.2.1.59). Catalysed by 3-hydroxyacyl-[acyl-carrier-protein] dehydratase: fabZ.
12) trans-Oct-2-enoyl-[acp] <=> Octanoyl-[acp]. Octanoyl-[acp] + NAD+ <=> trans-Oct-2-enoyl-[acp] + NADH + H+ (R04958, EC 1.3.1.9). Catalysed by enoyl-[acyl-carrier protein] reductase I: fabI. Alternatively: Octanoyl-[acp] + NADP+ <=> trans-Oct-2-enoyl-[acp] + NADPH + H+ (R04959, EC 1.3.1.10, 1.3.1.104). Catalysed by enoyl-[acyl-carrier protein] reductase I: fabI; enoyl-[acyl-carrier protein] reductase III: fabL.
13) Octanoyl-[acp] + Malonyl-[acyl-carrier protein] <=> 3-Oxodecanoyl-[acp]. Octanoyl-[acp] + Malonyl-[acyl-carrier protein] <=> 3-Oxodecanoyl-[acp] + CO2 + Acyl-carrier protein (R04960, EC 2.3.1.179). Catalysed by 3-oxoacyl-[acyl-carrier-protein] synthase II: fabF.
14) 3-Oxodecanoyl-[acp] <=> (3R)-3-Hydroxydecanoyl-[acyl-carrier protein]. (3R)-3-Hydroxydecanoyl-[acyl-carrier protein] + NADP+ <=> 3-Oxodecanoyl-[acp] + NADPH (R04534, EC 1.1.1.100). Catalysed by 3-oxoacyl-[acyl-carrier protein] reductase: RJD24_09695, RJD24_13060, fabG.
15) (3R)-3-Hydroxydecanoyl-[acyl-carrier protein] <=> trans-Dec-2-enoyl-[acp]. (3R)-3-Hydroxydecanoyl-[acyl-carrier protein] <=> trans-Dec-2-enoyl-[acp] + H2O (R04535, EC 4.2.1.59). Catalysed by 3-hydroxyacyl-[acyl-carrier-protein] dehydratase: fabZ.
16) trans-Dec-2-enoyl-[acp] <=> Decanoyl-[acp]. Decanoyl-[acp] + NAD+ <=> trans-Dec-2-enoyl-[acp] + NADH + H+ (R04961, EC 1.3.1.9). Catalysed by enoyl-[acyl-carrier protein] reductase I: fabI. Alternatively: Decanoyl-[acp] + NADP+ <=> trans-Dec-2-enoyl-[acp] + NADPH + H+ (R04962, EC 1.3.1.10, 1.3.1.104). Catalysed by enoyl-[acyl-carrier protein] reductase I: fabI; enoyl-[acyl-carrier protein] reductase III: fabL.
17) Decanoyl-[acp] + Malonyl-[acyl-carrier protein] <=> 3-Oxododecanoyl-[acp]. Decanoyl-[acp] + Malonyl-[acyl-carrier protein] <=> 3-Oxododecanoyl-[acp] + CO2 + Acyl-carrier protein (R04963, EC 2.3.1.179). Catalysed by 3-oxoacyl-[acyl-carrier-protein] synthase II: fabF.
18) 3-Oxododecanoyl-[acp] <=> (3R)-3-Hydroxydodecanoyl-[acyl-carrier protein]. (3R)-3-Hydroxydodecanoyl-[acyl-carrier protein] + NADP+ <=> 3-Oxododecanoyl-[acp] + NADPH + H+ (R04964, EC 1.1.1.100). Catalysed by 3-oxoacyl-[acyl-carrier protein] reductase: RJD24_09695, RJD24_13060, fabG.
19) (3R)-3-Hydroxydodecanoyl-[acyl-carrier protein] <=> trans-Dodec-2-enoyl-[acp]. (3R)-3-Hydroxydodecanoyl-[acyl-carrier protein] <=> trans-Dodec-2-enoyl-[acp] + H2O (R04965, EC 4.2.1.59). Catalysed by 3-hydroxyacyl-[acyl-carrier-protein] dehydratase: fabZ.
20) trans-Dodec-2-enoyl-[acp] <=> Dodecanoyl-[acyl-carrier protein]. Dodecanoyl-[acyl-carrier protein] + NAD+ <=> trans-Dodec-2-enoyl-[acp] + NADH + H+ (R04724, EC 1.3.1.9). Catalysed by enoyl-[acyl-carrier protein] reductase I: fabI. Alternatively: Dodecanoyl-[acyl-carrier protein] + NADP+ <=> trans-Dodec-2-enoyl-[acp] + NADPH + H+ (R04725, EC 1.3.1.10, 1.3.1.104). Catalysed by enoyl-[acyl-carrier protein] reductase I: fabI; enoyl-[acyl-carrier protein] reductase III: fabL.
21) Dodecanoyl-[acyl-carrier protein] + Malonyl-[acyl-carrier protein] <=> 3-Oxotetradecanoyl-[acp]. Dodecanoyl-[acyl-carrier protein] + Malonyl-[acyl-carrier protein] <=> 3-Oxotetradecanoyl-[acp] + CO2 + Acyl-carrier protein (R04726, EC 2.3.1.179). Catalysed by 3-oxoacyl-[acyl-carrier-protein] synthase II: fabF.
22) 3-Oxotetradecanoyl-[acp] <=> (3R)-3-Hydroxytetradecanoyl-[acyl-carrier protein]. (3R)-3-Hydroxytetradecanoyl-[acyl-carrier protein] + NADP+ <=> 3-Oxotetradecanoyl-[acp] + NADPH + H+ (R04566, EC 1.1.1.100). Catalysed by 3-oxoacyl-[acyl-carrier protein] reductase: RJD24_09695, RJD24_13060, fabG.
23) (3R)-3-Hydroxytetradecanoyl-[acyl-carrier protein] <=> trans-Tetradec-2-enoyl-[acp]. (3R)-3-Hydroxytetradecanoyl-[acyl-carrier protein] <=> trans-Tetradec-2-enoyl-[acp] + H2O (R04568, EC 4.2.1.59). Catalysed by 3-hydroxyacyl-[acyl-carrier-protein] dehydratase: fabZ.
24) trans-Tetradec-2-enoyl-[acp] <=> Tetradecanoyl-[acp]. Tetradecanoyl-[acp] + NAD+ <=> trans-Tetradec-2-enoyl-[acp] + NADH + H+ (R04966, EC 1.3.1.9). Catalysed by enoyl-[acyl-carrier protein] reductase I: fabI. Alternatively: Tetradecanoyl-[acp] + NADP+ <=> trans-Tetradec-2-enoyl-[acp] + NADPH + H+ (R04967, EC 1.3.1.10, 1.3.1.104). Catalysed by enoyl-[acyl-carrier protein] reductase I: fabI; enoyl-[acyl-carrier protein] reductase III: fabL.
25) Tetradecanoyl-[acp] + Malonyl-[acyl-carrier protein] <=> 3-Oxohexadecanoyl-[acp]. Tetradecanoyl-[acp] + Malonyl-[acyl-carrier protein] <=> 3-Oxohexadecanoyl-[acp] + CO2 + Acyl-carrier protein (R04968, EC 2.3.1.179). Catalysed by 3-oxoacyl-[acyl-carrier-protein] synthase II: fabF.
26) 3-Oxohexadecanoyl-[acp] <=> (3R)-3-Hydroxypalmitoyl-[acyl-carrier protein]. (3R)-3-Hydroxypalmitoyl-[acyl-carrier protein] + NADP+ <=> 3-Oxohexadecanoyl-[acp] + NADPH + H+ (R04543, EC 1.1.1.100). Catalysed by 3-oxoacyl-[acyl-carrier protein] reductase: RJD24_09695, RJD24_13060, fabG.
27) (3R)-3-Hydroxypalmitoyl-[acyl-carrier protein] <=> trans-Hexadec-2-enoyl-[acp]. (3R)-3-Hydroxypalmitoyl-[acyl-carrier protein] <=> trans-Hexadec-2-enoyl-[acp] + H2O (R04544, EC 4.2.1.59). Catalysed by 3-hydroxyacyl-[acyl-carrier-protein] dehydratase: fabZ.
28) trans-Hexadec-2-enoyl-[acp] <=> Hexadecanoyl-[acp]. Hexadecanoyl-[acp] + NAD+ <=> trans-Hexadec-2-enoyl-[acp] + NADH + H+ (R04969, EC 1.3.1.9). Catalysed by enoyl-[acyl-carrier protein] reductase I: fabI. Alternatively: Hexadecanoyl-[acp] + NADP+ <=> trans-Hexadec-2-enoyl-[acp] + NADPH + H+ (R04970, EC 1.3.1.10, 1.3.1.104). Catalysed by enoyl-[acyl-carrier protein] reductase I: fabI; enoyl-[acyl-carrier protein] reductase III: fabL.

## Reaction sequence 2
1) 5-Phospho-alpha-D-ribose 1-diphosphate + L-Glutamine <=> 5-Phosphoribosylamine. 5-Phosphoribosylamine + Diphosphate + L-Glutamate <=> L-Glutamine + 5-Phospho-alpha-D-ribose 1-diphosphate + H2O (R01072, EC 2.4.2.14). Catalysed by amidophosphoribosyltransferase: purF (RJD24_21195).
2) 5-Phosphoribosylamine <=> 5'-Phosphoribosylglycinamide. ATP + 5-Phosphoribosylamine + Glycine <=> ADP + Orthophosphate + 5'-Phosphoribosylglycinamide (R04144, EC 6.3.4.13). Catalysed by phosphoribosylamine---glycine ligase: purD (RJD24_21175).
3) 5'-Phosphoribosylglycinamide <=> 5'-Phosphoribosyl-N-formylglycinamide. 10-Formyltetrahydrofolate + 5'-Phosphoribosylglycinamide <=> Tetrahydrofolate + 5'-Phosphoribosyl-N-formylglycinamide (R04325, EC 2.1.2.2). Catalysed by phosphoribosylglycinamide formyltransferase 1: purN (RJD24_21185).
4) 5'-Phosphoribosyl-N-formylglycinamide <=> 2-(Formamido)-N1-(5'-phosphoribosyl)acetamidine. ATP + 5'-Phosphoribosyl-N-formylglycinamide + L-Glutamine + H2O <=> ADP + Orthophosphate + 2-(Formamido)-N1-(5'-phosphoribosyl)acetamidine + L-Glutamate (R04463, EC 6.3.5.3). Catalysed by phosphoribosylformylglycinamidine synthase subunit PurS: purS (RJD24_21210); phosphoribosylformylglycinamidine synthase subunit PurQ / glutaminase: purQ (RJD24_21205); phosphoribosylformylglycinamidine synthase subunit PurL: purL (RJD24_21200).
5) 2-(Formamido)-N1-(5'-phosphoribosyl)acetamidine <=> Aminoimidazole ribotide. ATP + 2-(Formamido)-N1-(5'-phosphoribosyl)acetamidine <=> ADP + Orthophosphate + Aminoimidazole ribotide (R04208, EC 6.3.3.1). Catalysed by phosphoribosylformylglycinamidine cyclo-ligase: purM (RJD24_21190).
6) Aminoimidazole ribotide <=> 5-Carboxyamino-1-(5-phospho-D-ribosyl)imidazole. ATP + Aminoimidazole ribotide + HCO3- <=> ADP + Orthophosphate + 5-Carboxyamino-1-(5-phospho-D-ribosyl)imidazole (R07404, EC 6.3.4.18). Catalysed by 5-(carboxyamino)imidazole ribonucleotide synthase: purK (RJD24_21225).
7) 5-Carboxyamino-1-(5-phospho-D-ribosyl)imidazole <=> 1-(5-Phospho-D-ribosyl)-5-amino-4-imidazolecarboxylate (R07405, EC 5.4.99.18). Catalysed by 5-(carboxyamino)imidazole ribonucleotide mutase: purE (RJD24_21230).
8) 1-(5-Phospho-D-ribosyl)-5-amino-4-imidazolecarboxylate <=> 1-(5'-Phosphoribosyl)-5-amino-4-(N-succinocarboxamide)-imidazole. ATP + 1-(5-Phospho-D-ribosyl)-5-amino-4-imidazolecarboxylate + L-Aspartate <=> ADP + Orthophosphate + 1-(5'-Phosphoribosyl)-5-amino-4-(N-succinocarboxamide)-imidazole (R04591, EC 6.3.2.6). Catalysed by phosphoribosylaminoimidazole-succinocarboxamide synthase: RJD24_13135.
9) 1-(5'-Phosphoribosyl)-5-amino-4-(N-succinocarboxamide)-imidazole <=> 1-(5'-Phosphoribosyl)-5-amino-4-imidazolecarboxamide. 1-(5'-Phosphoribosyl)-5-amino-4-(N-succinocarboxamide)-imidazole <=> Fumarate + 1-(5'-Phosphoribosyl)-5-amino-4-imidazolecarboxamide (R04559, EC 4.3.2.2). Catalysed by adenylosuccinate lyase: purB (RJD24_21220).
10) 1-(5'-Phosphoribosyl)-5-amino-4-imidazolecarboxamide <=> 1-(5'-Phosphoribosyl)-5-formamido-4-imidazolecarboxamide. 10-Formyltetrahydrofolate + 1-(5'-Phosphoribosyl)-5-amino-4-imidazolecarboxamide <=> Tetrahydrofolate + 1-(5'-Phosphoribosyl)-5-formamido-4-imidazolecarboxamide (R04560, EC 2.1.2.3). Catalysed by phosphoribosylaminoimidazolecarboxamide formyltransferase / IMP cyclohydrolase: purH (RJD24_21180).
11) 1-(5'-Phosphoribosyl)-5-formamido-4-imidazolecarboxamide <=> IMP. IMP + H2O <=> 1-(5'-Phosphoribosyl)-5-formamido-4-imidazolecarboxamide (R01127, EC 3.5.4.10). Catalysed by phosphoribosylaminoimidazolecarboxamide formyltransferase / IMP cyclohydrolase: purH.

## Reaction sequence 3 (genes listed for only part of it)
1) Pyruvate <=> (S)-2-Acetolactate. (S)-2-Acetolactate + CO2 <=> 2 Pyruvate (R00226, EC 2.2.1.6). Catalysed by acetolactate synthase I/II/III large subunit: ilvB (RJD24_16105); acetolactate synthase I/III small subunit: ilvN (RJD24_16100).
2) (S)-2-Acetolactate <=> 3-Hydroxy-3-methyl-2-oxobutanoic acid (R05071, EC 1.1.1.86). Catalysed by ketol-acid reductoisomerase: ilvC (RJD24_16095).
3) 3-Hydroxy-3-methyl-2-oxobutanoic acid => (R)-2,3-Dihydroxy-3-methylbutanoate. (R)-2,3-Dihydroxy-3-methylbutanoate + NADP+ <=> 3-Hydroxy-3-methyl-2-oxobutanoic acid + NADPH + H+ (R04440, EC 1.1.1.86). Catalysed by ketol-acid reductoisomerase: ilvC.
Alternative to steps 2-3: (S)-2-Acetolactate => (R)-2,3-Dihydroxy-3-methylbutanoate. (R)-2,3-Dihydroxy-3-methylbutanoate + NADP+ <=> (S)-2-Acetolactate + NADPH + H+ (R04439, EC 1.1.1.86). Catalysed by ketol-acid reductoisomerase: ilvC.
4) (R)-2,3-Dihydroxy-3-methylbutanoate <=> 3-Methyl-2-oxobutanoic acid. (R)-2,3-Dihydroxy-3-methylbutanoate <=> 3-Methyl-2-oxobutanoic acid + H2O (R04441, EC 4.2.1.9). Catalysed by dihydroxy-acid dehydratase: ilvD (RJD24_16110).
5) 3-Methyl-2-oxobutanoic acid <=> L-Valine. Reaction R01214.
6) New starting compound: 2-Oxobutanoate <=> (S)-2-Aceto-2-hydroxybutanoate. Pyruvate + 2-Oxobutanoate <=> (S)-2-Aceto-2-hydroxybutanoate + CO2 (R08648, EC 2.2.1.6). Catalysed by acetolactate synthase I/II/III large subunit: ilvB; acetolactate synthase I/III small subunit: ilvN.
7) (S)-2-Aceto-2-hydroxybutanoate <=> (R)-3-Hydroxy-3-methyl-2-oxopentanoate (R05069, EC 1.1.1.86). Catalysed by ketol-acid reductoisomerase: ilvC.
8) (R)-3-Hydroxy-3-methyl-2-oxopentanoate => (R)-2,3-Dihydroxy-3-methylpentanoate. (R)-2,3-Dihydroxy-3-methylpentanoate + NADP+ <=> (R)-3-Hydroxy-3-methyl-2-oxopentanoate + NADPH + H+ (R05068, EC 1.1.1.86). Catalysed by ketol-acid reductoisomerase: ilvC.
9) (R)-2,3-Dihydroxy-3-methylpentanoate <=> (S)-3-Methyl-2-oxopentanoic acid. (R)-2,3-Dihydroxy-3-methylpentanoate <=> (S)-3-Methyl-2-oxopentanoic acid + H2O (R05070, EC 4.2.1.9). Catalysed by dihydroxy-acid dehydratase: ilvD.
10) (S)-3-Methyl-2-oxopentanoic acid <=> L-Isoleucine. Reaction R02199.

## Reaction sequence 4 (genes listed for only part of it)
1) 5-Phospho-alpha-D-ribose 1-diphosphate <=> 1-(5-Phospho-D-ribosyl)-ATP. 1-(5-Phospho-D-ribosyl)-ATP + Diphosphate <=> ATP + 5-Phospho-alpha-D-ribose 1-diphosphate (R01071, EC 2.4.2.17). Catalysed by ATP phosphoribosyltransferase: hisG (RJD24_19300).
2) 1-(5-Phospho-D-ribosyl)-ATP <=> Phosphoribosyl-AMP. 1-(5-Phospho-D-ribosyl)-ATP + H2O <=> Phosphoribosyl-AMP + Diphosphate (R04035, EC 3.6.1.31). Catalysed by phosphoribosyl-AMP cyclohydrolase / phosphoribosyl-ATP pyrophosphohydrolase: hisIE (RJD24_19270).
3) Phosphoribosyl-AMP <=> 5-(5-Phospho-D-ribosylaminoformimino)-1-(5-phosphoribosyl)-imidazole-4-carboxamide. Phosphoribosyl-AMP + H2O <=> 5-(5-Phospho-D-ribosylaminoformimino)-1-(5-phosphoribosyl)-imidazole-4-carboxamide (R04037, EC 3.5.4.19). Catalysed by phosphoribosyl-AMP cyclohydrolase / phosphoribosyl-ATP pyrophosphohydrolase: hisIE.
4) 5-(5-Phospho-D-ribosylaminoformimino)-1-(5-phosphoribosyl)-imidazole-4-carboxamide <=> N-(5'-Phospho-D-1'-ribulosylformimino)-5-amino-1-(5''-phospho-D-ribosyl)-4-imidazolecarboxamide (R04640, EC 5.3.1.16). Catalysed by phosphoribosylformimino-5-aminoimidazole carboxamide ribotide isomerase: hisA (RJD24_19280).
5) N-(5'-Phospho-D-1'-ribulosylformimino)-5-amino-1-(5''-phospho-D-ribosyl)-4-imidazolecarboxamide <=> D-erythro-1-(Imidazol-4-yl)glycerol 3-phosphate. N-(5'-Phospho-D-1'-ribulosylformimino)-5-amino-1-(5''-phospho-D-ribosyl)-4-imidazolecarboxamide + L-Glutamine <=> D-erythro-1-(Imidazol-4-yl)glycerol 3-phosphate + 1-(5'-Phosphoribosyl)-5-amino-4-imidazolecarboxamide + L-Glutamate (R04558, EC 4.3.2.10). Catalysed by imidazole glycerol-phosphate synthase subunit HisF: hisF (RJD24_19275); imidazole glycerol-phosphate synthase subunit HisH: hisH (RJD24_19285).
6) D-erythro-1-(Imidazol-4-yl)glycerol 3-phosphate <=> 3-(Imidazol-4-yl)-2-oxopropyl phosphate. Reaction R03457.
7) 3-(Imidazol-4-yl)-2-oxopropyl phosphate <=> L-Histidinol phosphate. L-Histidinol phosphate + 2-Oxoglutarate <=> 3-(Imidazol-4-yl)-2-oxopropyl phosphate + L-Glutamate (R03243, EC 2.6.1.9). Catalysed by histidinol-phosphate aminotransferase: hisC (RJD24_06315).
8) L-Histidinol phosphate <=> L-Histidinol. L-Histidinol phosphate + H2O <=> L-Histidinol + Orthophosphate (R03013, EC 3.1.3.15). Catalysed by histidinol-phosphatase (PHP family): RJD24_01840, RJD24_06010.
9) L-Histidinol <=> L-Histidinal. L-Histidinol + NAD+ <=> L-Histidinal + NADH + H+ (R03012, EC 1.1.1.23). Catalysed by histidinol dehydrogenase: hisD (RJD24_19295).
10) L-Histidinal <=> L-Histidine. L-Histidinal + H2O + NAD+ <=> L-Histidine + NADH + H+ (R01163, EC 1.1.1.23). Catalysed by histidinol dehydrogenase: hisD.

## Reaction sequence 5
1) GTP <=> Formamidopyrimidine nucleoside triphosphate. GTP + H2O <=> Formamidopyrimidine nucleoside triphosphate (R00428, EC 3.5.4.16). Catalysed by GTP cyclohydrolase IA: folE (RJD24_06220).
2) Formamidopyrimidine nucleoside triphosphate <=> 2,5-Diaminopyrimidine nucleoside triphosphate. Formamidopyrimidine nucleoside triphosphate + H2O <=> 2,5-Diaminopyrimidine nucleoside triphosphate + Formate (R05046, EC 3.5.4.16). Catalysed by GTP cyclohydrolase IA: folE.
3) 2,5-Diaminopyrimidine nucleoside triphosphate <=> 2,5-Diamino-6-(5'-triphosphoryl-3',4'-trihydroxy-2'-oxopentyl)-amino-4-oxopyrimidine (R05048, EC 3.5.4.16). Catalysed by GTP cyclohydrolase IA: folE.
4) 2,5-Diamino-6-(5'-triphosphoryl-3',4'-trihydroxy-2'-oxopentyl)-amino-4-oxopyrimidine <=> 7,8-Dihydroneopterin 3'-triphosphate. 7,8-Dihydroneopterin 3'-triphosphate + H2O <=> 2,5-Diamino-6-(5'-triphosphoryl-3',4'-trihydroxy-2'-oxopentyl)-amino-4-oxopyrimidine (R04639, EC 3.5.4.16). Catalysed by GTP cyclohydrolase IA: folE.
5) 7,8-Dihydroneopterin 3'-triphosphate <=> 6-Carboxy-5,6,7,8-tetrahydropterin. 7,8-Dihydroneopterin 3'-triphosphate + H2O <=> 6-Carboxy-5,6,7,8-tetrahydropterin + Acetaldehyde + Triphosphate (R09959, EC 4.1.2.50). Catalysed by 6-pyruvoyltetrahydropterin/6-carboxytetrahydropterin synthase: queD (RJD24_01515).
6) 6-Carboxy-5,6,7,8-tetrahydropterin <=> 7-Carboxy-7-carbaguanine. 6-Carboxy-5,6,7,8-tetrahydropterin <=> 7-Carboxy-7-carbaguanine + Ammonia (R10002, EC 4.3.99.3). Catalysed by 7-carboxy-7-deazaguanine synthase: queE (RJD24_01520).
7) 7-Carboxy-7-carbaguanine <=> 7-Cyano-7-carbaguanine. 2 ATP + Ammonia + 7-Carboxy-7-carbaguanine <=> 2 AMP + 2 Diphosphate + 7-Cyano-7-carbaguanine (R09978, EC 6.3.4.20). Catalysed by 7-cyano-7-deazaguanine synthase: queC (RJD24_01510).
8) 7-Cyano-7-carbaguanine <=> 7-Aminomethyl-7-carbaguanine. 7-Aminomethyl-7-carbaguanine + 2 NADP+ <=> 7-Cyano-7-carbaguanine + 2 NADPH + 2 H+ (R07605, EC 1.7.1.13). Catalysed by 7-cyano-7-deazaguanine reductase: queF (RJD24_01525).

## Reaction sequence 6
1) Oxaloacetate + Acetyl-CoA <=> Citrate. Citrate + CoA <=> Acetyl-CoA + H2O + Oxaloacetate (R00351, EC 2.3.3.5). Catalysed by 2-methylcitrate synthase: citZ (RJD24_16480).
2) Citrate <=> Isocitrate. Citrate <=> cis-Aconitate + H2O (R01325, EC 4.2.1.3). Catalysed by aconitate hydratase A / 2-methylisocitrate dehydratase: acnA (RJD24_12005). Then: Isocitrate <=> cis-Aconitate + H2O (R01900, EC 4.2.1.3). Catalysed by aconitate hydratase A / 2-methylisocitrate dehydratase: acnA. Alternatively: Citrate <=> Isocitrate (R01324, EC 4.2.1.3). Catalysed by aconitate hydratase A / 2-methylisocitrate dehydratase: acnA.
3) Isocitrate <=> 2-Oxoglutarate. Isocitrate + NADP+ <=> Oxalosuccinate + NADPH + H+ (R01899, EC 1.1.1.42). Catalysed by isocitrate dehydrogenase: icd (RJD24_16475). Then: Oxalosuccinate <=> 2-Oxoglutarate + CO2 (R00268, EC 1.1.1.42). Catalysed by isocitrate dehydrogenase: icd. Alternatively: Isocitrate + NADP+ <=> 2-Oxoglutarate + CO2 + NADPH + H+ (R00267, EC 1.1.1.42). Catalysed by isocitrate dehydrogenase: icd.

## Reaction sequence 7 (genes listed for only part of it)
1) L-Aspartate <=> 4-Phospho-L-aspartate. Reaction R00480.
2) 4-Phospho-L-aspartate <=> L-Aspartate 4-semialdehyde. Reaction R02291.
3) L-Aspartate 4-semialdehyde <=> (2S,4S)-4-Hydroxy-2,3,4,5-tetrahydrodipicolinate. L-Aspartate 4-semialdehyde + Pyruvate <=> (2S,4S)-4-Hydroxy-2,3,4,5-tetrahydrodipicolinate + H2O (R10147, EC 4.3.3.7). Catalysed by 4-hydroxy-tetrahydrodipicolinate synthase: dapA (RJD24_10160), dapA (RJD24_13100).
4) (2S,4S)-4-Hydroxy-2,3,4,5-tetrahydrodipicolinate <=> 2,3,4,5-Tetrahydrodipicolinate. 2,3,4,5-Tetrahydrodipicolinate + NAD+ + H2O <=> (2S,4S)-4-Hydroxy-2,3,4,5-tetrahydrodipicolinate + NADH + H+ (R04198, EC 1.17.1.8). Catalysed by 4-hydroxy-tetrahydrodipicolinate reductase: dapB (RJD24_06395). Alternatively: 2,3,4,5-Tetrahydrodipicolinate + NADP+ + H2O <=> (2S,4S)-4-Hydroxy-2,3,4,5-tetrahydrodipicolinate + NADPH + H+ (R04199, EC 1.17.1.8). Catalysed by 4-hydroxy-tetrahydrodipicolinate reductase: dapB.
5) 2,3,4,5-Tetrahydrodipicolinate <=> N-Acetyl-L-2-amino-6-oxopimelate. 2,3,4,5-Tetrahydrodipicolinate + Acetyl-CoA + H2O <=> N-Acetyl-L-2-amino-6-oxopimelate + CoA (R04364, EC 2.3.1.89). Catalysed by tetrahydrodipicolinate N-acetyltransferase: dapD (RJD24_14325).
6) N-Acetyl-L-2-amino-6-oxopimelate <=> N6-Acetyl-LL-2,6-diaminoheptanedioate. Reaction R04467.
7) N6-Acetyl-LL-2,6-diaminoheptanedioate <=> LL-2,6-Diaminoheptanedioate. N6-Acetyl-LL-2,6-diaminoheptanedioate + H2O <=> Acetate + LL-2,6-Diaminoheptanedioate (R02733, EC 3.5.1.47). Catalysed by N-acetyldiaminopimelate deacetylase: RJD24_14320.
8) LL-2,6-Diaminoheptanedioate <=> meso-2,6-Diaminoheptanedioate (R02735, EC 5.1.1.7). Catalysed by diaminopimelate epimerase: dapF (RJD24_18295).
9) meso-2,6-Diaminoheptanedioate <=> L-Lysine. meso-2,6-Diaminoheptanedioate <=> L-Lysine + CO2 (R00451, EC 4.1.1.20). Catalysed by diaminopimelate decarboxylase: lysA (RJD24_05710).

## Reaction sequence 8 (genes listed for only part of it)
1) D-Glyceraldehyde 3-phosphate + Pyruvate <=> 1-Deoxy-D-xylulose 5-phosphate. Pyruvate + D-Glyceraldehyde 3-phosphate <=> 1-Deoxy-D-xylulose 5-phosphate + CO2 (R05636, EC 2.2.1.7). Catalysed by 1-deoxy-D-xylulose-5-phosphate synthase: dxs (RJD24_05135).
2) 1-Deoxy-D-xylulose 5-phosphate <=> 2-C-Methyl-D-erythritol 4-phosphate. Reaction R05688.
3) 2-C-Methyl-D-erythritol 4-phosphate <=> 4-(Cytidine 5'-diphospho)-2-C-methyl-D-erythritol. Reaction R05633.
4) 4-(Cytidine 5'-diphospho)-2-C-methyl-D-erythritol <=> 2-Phospho-4-(cytidine 5'-diphospho)-2-C-methyl-D-erythritol. 4-(Cytidine 5'-diphospho)-2-C-methyl-D-erythritol + ATP <=> 2-Phospho-4-(cytidine 5'-diphospho)-2-C-methyl-D-erythritol + ADP (R05634, EC 2.7.1.148). Catalysed by 4-diphosphocytidyl-2-C-methyl-D-erythritol kinase: ispE (RJD24_01070).
5) 2-Phospho-4-(cytidine 5'-diphospho)-2-C-methyl-D-erythritol <=> 2-C-Methyl-D-erythritol 2,4-cyclodiphosphate. 2-Phospho-4-(cytidine 5'-diphospho)-2-C-methyl-D-erythritol <=> 2-C-Methyl-D-erythritol 2,4-cyclodiphosphate + CMP (R05637, EC 4.6.1.12). Catalysed by 2-C-methyl-D-erythritol 2,4-cyclodiphosphate synthase: ispF (RJD24_00760).
6) 2-C-Methyl-D-erythritol 2,4-cyclodiphosphate <=> 1-Hydroxy-2-methyl-2-butenyl 4-diphosphate. 2-C-Methyl-D-erythritol 2,4-cyclodiphosphate + 2 Reduced ferredoxin <=> 1-Hydroxy-2-methyl-2-butenyl 4-diphosphate + H2O + 2 Oxidized ferredoxin (R08689, EC 1.17.7.1). Catalysed by (E)-4-hydroxy-3-methylbut-2-enyl-diphosphate synthase: ispG (RJD24_04625). Alternatively: 1-Hydroxy-2-methyl-2-butenyl 4-diphosphate + H2O + Oxidized flavodoxin <=> 2-C-Methyl-D-erythritol 2,4-cyclodiphosphate + Reduced flavodoxin (R10859, EC 1.17.7.3). Catalysed by (E)-4-hydroxy-3-methylbut-2-enyl-diphosphate synthase: ispG.
7) 1-Hydroxy-2-methyl-2-butenyl 4-diphosphate <=> Isopentenyl diphosphate. 1-Hydroxy-2-methyl-2-butenyl 4-diphosphate + 2 Reduced ferredoxin + 2 H+ <=> Isopentenyl diphosphate + 2 Oxidized ferredoxin + H2O (R05884, EC 1.17.7.4). Catalysed by 4-hydroxy-3-methylbut-2-en-1-yl diphosphate reductase: RJD24_04540.
8) Isopentenyl diphosphate <=> Dimethylallyl diphosphate (R01123, EC 5.3.3.2). Catalysed by isopentenyl-diphosphate Delta-isomerase: fni (RJD24_06160).

## Reaction sequence 9
1) D-Fructose 6-phosphate <=> D-Glucosamine 6-phosphate. L-Glutamine + D-Fructose 6-phosphate <=> L-Glutamate + D-Glucosamine 6-phosphate (R00768, EC 2.6.1.16). Catalysed by glutamine---fructose-6-phosphate transaminase (isomerizing): glmS (RJD24_00320).
2) D-Glucosamine 6-phosphate <=> alpha-D-Glucosamine 1-phosphate. alpha-D-Glucosamine 1-phosphate <=> D-Glucosamine 6-phosphate (R02060, EC 5.4.2.10). Catalysed by phosphoglucosamine mutase: glmM (RJD24_00325).
3) alpha-D-Glucosamine 1-phosphate <=> N-Acetyl-alpha-D-glucosamine 1-phosphate. Acetyl-CoA + alpha-D-Glucosamine 1-phosphate <=> CoA + N-Acetyl-alpha-D-glucosamine 1-phosphate (R05332, EC 2.3.1.157). Catalysed by bifunctional UDP-N-acetylglucosamine pyrophosphorylase / glucosamine-1-phosphate N-acetyltransferase: glmU (RJD24_01050).
4) N-Acetyl-alpha-D-glucosamine 1-phosphate <=> UDP-N-acetyl-alpha-D-glucosamine. UTP + N-Acetyl-alpha-D-glucosamine 1-phosphate <=> Diphosphate + UDP-N-acetyl-alpha-D-glucosamine (R00416, EC 2.7.7.23). Catalysed by bifunctional UDP-N-acetylglucosamine pyrophosphorylase / glucosamine-1-phosphate N-acetyltransferase: glmU.
5) UDP-N-acetyl-alpha-D-glucosamine <=> UDP-N-acetyl-3-(1-carboxyvinyl)-D-glucosamine. Phosphoenolpyruvate + UDP-N-acetyl-alpha-D-glucosamine <=> UDP-N-acetyl-3-(1-carboxyvinyl)-D-glucosamine + Orthophosphate (R00660, EC 2.5.1.7). Catalysed by UDP-N-acetylglucosamine 1-carboxyvinyltransferase: murA (RJD24_02250).
6) UDP-N-acetyl-3-(1-carboxyvinyl)-D-glucosamine <=> UDP-N-acetylmuramate. UDP-N-acetylmuramate + NAD+ <=> UDP-N-acetyl-3-(1-carboxyvinyl)-D-glucosamine + NADH + H+ (R03191, EC 1.3.1.98). Catalysed by UDP-N-acetylmuramate dehydrogenase: murB (RJD24_13915). Alternatively: UDP-N-acetylmuramate + NADP+ <=> UDP-N-acetyl-3-(1-carboxyvinyl)-D-glucosamine + NADPH + H+ (R03192, EC 1.3.1.98). Catalysed by UDP-N-acetylmuramate dehydrogenase: murB.

## Reaction sequence 10 (genes listed for only part of it)
1) 2-Oxoglutarate + Enzyme N6-(lipoyl)lysine => [Dihydrolipoyllysine-residue succinyltransferase] S-succinyldihydrolipoyllysine. Reaction R00621 then R03316 or R01700.
2) [Dihydrolipoyllysine-residue succinyltransferase] S-succinyldihydrolipoyllysine => Succinyl-CoA + Enzyme N6-(dihydrolipoyl)lysine. Succinyl-CoA + Enzyme N6-(dihydrolipoyl)lysine <=> CoA + [Dihydrolipoyllysine-residue succinyltransferase] S-succinyldihydrolipoyllysine (R02570, EC 2.3.1.61). Catalysed by 2-oxoglutarate dehydrogenase E2 component (dihydrolipoamide succinyltransferase): odhB (RJD24_20660).
3) Enzyme N6-(dihydrolipoyl)lysine <=> Enzyme N6-(lipoyl)lysine. Enzyme N6-(dihydrolipoyl)lysine + NAD+ <=> Enzyme N6-(lipoyl)lysine + NADH + H+ (R07618, EC 1.8.1.4). Catalysed by dihydrolipoyl dehydrogenase: lpdA (RJD24_05205), lpdA (RJD24_14260).
Alternative to steps 1-2: 2-Oxoglutarate <=> Succinyl-CoA. 2 Reduced ferredoxin + Succinyl-CoA + CO2 + 2 H+ <=> 2 Oxidized ferredoxin + 2-Oxoglutarate + CoA (R01197, EC 1.2.7.11, 1.2.7.3). Catalysed by 2-oxoglutarate/2-oxoacid ferredoxin oxidoreductase subunit beta: RJD24_12740.
4) Succinyl-CoA <=> Succinate. ATP + Succinate + CoA <=> ADP + Orthophosphate + Succinyl-CoA (R00405, EC 6.2.1.5). Catalysed by succinyl-CoA synthetase alpha subunit: sucD (RJD24_13505); succinyl-CoA synthetase beta subunit: sucC (RJD24_13510).
5) Succinate <=> Fumarate. Quinone + Succinate <=> Hydroquinone + Fumarate (R02164, EC 1.3.5.1). Catalysed by succinate dehydrogenase flavoprotein subunit: sdhA (RJD24_16175); succinate dehydrogenase cytochrome b subunit: RJD24_16180.
6) Fumarate <=> (S)-Malate. (S)-Malate <=> Fumarate + H2O (R01082, EC 4.2.1.2). Catalysed by fumarate hydratase, class I: RJD24_20575; fumarate hydratase subunit beta: RJD24_10990; fumarate hydratase, class II: fumC (RJD24_06780).
7) (S)-Malate <=> Oxaloacetate. (S)-Malate + NAD+ <=> Oxaloacetate + NADH + H+ (R00342, EC 1.1.1.37). Catalysed by malate dehydrogenase: mdh (RJD24_16470).

## Reaction sequence 11 (genes listed for only part of it)
1) Oxaloacetate <=> Phosphoenolpyruvate. ATP + Oxaloacetate <=> ADP + Phosphoenolpyruvate + CO2 (R00341, EC 4.1.1.49). Catalysed by phosphoenolpyruvate carboxykinase (ATP): pckA (RJD24_10170), pckA (RJD24_17100).
2) Phosphoenolpyruvate <=> 2-Phospho-D-glycerate. 2-Phospho-D-glycerate <=> Phosphoenolpyruvate + H2O (R00658, EC 4.2.1.11). Catalysed by enolase 1/2/3: eno (RJD24_19185).
3) 2-Phospho-D-glycerate <=> 3-Phospho-D-glycerate (R01518, EC 5.4.2.12). Catalysed by 2,3-bisphosphoglycerate-independent phosphoglycerate mutase: gpmI (RJD24_19195).
4) 3-Phospho-D-glycerate <=> 3-Phospho-D-glyceroyl phosphate. Reaction R01512.
5) 3-Phospho-D-glyceroyl phosphate <=> D-Glyceraldehyde 3-phosphate. D-Glyceraldehyde 3-phosphate + Orthophosphate + NAD+ <=> 3-Phospho-D-glyceroyl phosphate + NADH + H+ (R01061, EC 1.2.1.12). Catalysed by glyceraldehyde 3-phosphate dehydrogenase (phosphorylating): gap (RJD24_19210).
6) D-Glyceraldehyde 3-phosphate <=> Glycerone phosphate (R01015, EC 5.3.1.1). Catalysed by triosephosphate isomerase (TIM): tpiA (RJD24_19200).

The pathway described above: Metabolic pathways - Bacillaceae bacterium IKA-2
KEGG pathway bbam01100
Class: Pathway map
